A KEGG organism pathway
Organism: Thalassolituus oleivorans R6-15 (Prokaryotes > Bacteria > other Gammaproteobacteria > Thalassolituus)
Projected from a reference pathway through KEGG orthologs, so not all of it need apply to this organism.

Reactions:
- L-Glutamate => L-Glutamyl 5-phosphate. ATP + L-Glutamate <=> ADP + L-Glutamyl 5-phosphate (R00239, EC 2.7.2.11). Catalysed by glutamate 5-kinase: R615_03265.
- L-Glutamyl 5-phosphate => L-Glutamate 5-semialdehyde. L-Glutamate 5-semialdehyde + Orthophosphate + NADP+ <=> L-Glutamyl 5-phosphate + NADPH + H+ (R03313, EC 1.2.1.41). Catalysed by glutamate-5-semialdehyde dehydrogenase: proA (R615_03140).

This pathway is Carbapenem biosynthesis - Thalassolituus oleivorans R6-15.
KEGG pathway tor00332
Class: Metabolism > Biosynthesis of other secondary metabolites
